Organism: Bradyrhizobium japonicum USDA 6
Category: Metabolite Pathway / Metabolic
Propagated by homology from SMP0002056

Description:
Diacetylchitobiose (also known as N,N'-diacetylchitobiose and chitobiose) is a sole source of carbon for E.coli. PTS system mannitol-specific EIICBA component facilitates the imports of diacetylchitobiose as well as the phosphorylation to diacetylchitobiose 6'-phosphate. Later on, diacetylchitobiose 6'-phosphate is hydrolyzed to N-monoacetylchitobiose 6'-phosphate, which also produce acetic acid. N-monoacetylchitobiose 6'-phosphate undergoes further hydrolyzation to form N-Acetyl-D-Glucosamine 6-Phosphate and glucosamine by monoacetylchitobiose-6-phosphate hydrolase.

Pathway: Chitobiose Degradation (SMP0471316)